1298595.6 (emmamglass/ProbioticsAndWomensHealth): Glycolysis / Gluconeogenesis
Organism: Veillonella rogosae JCM 15642
21 reactions and 26 genes.
The model file names no subsystems; reactions are grouped by the subsystem or pathway that their identifiers have in BiGG, VMH, KEGG or MetaCyc, so a group may be only a fragment of its pathway.
Gene identifiers with a prefix, such as dsd:GD606_04755, appear to be sequence matches in KEGG and can belong to other species.

1. 3-PGK, EC 2.7.2.3
   3-Phosphoglycerate + ATP ⇌ 1,3-Bisphospho-D-glycerate + ADP  (cytosol)
   Genes: dsd:GD606_04755 or vpr:Vpar_1089

2. 3-phosphoglyceraldehyde dehydrogenase, EC 1.2.1.12, 1.2.1.59
   NAD + Phosphate + Glyceraldehyde3-phosphate ⇌ NADH + H+ + 1,3-Bisphospho-D-glycerate  (cytosol)
   Genes: vpr:Vpar_1090

3. 2-Phospho-D-glycerate 2,3-phosphomutase, EC 5.4.2.1, 5.4.2.11, 5.4.2.12
   3-Phosphoglycerate ⇌ 2-Phospho-D-glycerate  (cytosol)
   Genes: vpr:Vpar_1087

4. 14-3-2-protein, EC 4.2.1.11
   2-Phospho-D-glycerate ⇌ H2O + Phosphoenolpyruvate  (cytosol)
   Genes: vpr:Vpar_1086

5. ATP:oxaloacetate carboxy-lyase (transphosphorylating), EC 4.1.1.49
   ATP + Oxaloacetate ⇌ ADP + CO2 + Phosphoenolpyruvate  (cytosol)
   Genes: vdn:NCTC11831_00194

6. ATP:pyruvate 2-O-phosphotransferase, EC 2.7.1.40
   ADP + Phosphoenolpyruvate + H+ ⇌ ATP + Pyruvate  (cytosol)
   Genes: vpr:Vpar_1405

7. pyruvate dehydrogenase E1 component alpha subunit, EC 1.2.4.1, 2.2.1.6, 4.1.1.1
   Pyruvate + TPP + H+ → CO2 + 2-Hydroxyethyl-ThPP  (cytosol)
   Genes: vpr:Vpar_1439 or vpr:Vpar_1313 or vpr:Vpar_1312 or vpr:Vpar_1438

8. pyruvate synthase, EC 1.2.7.-, 1.2.7.1
   CoA + Pyruvate + 2 Oxidizedferredoxin ⇌ CO2 + Acetyl-CoA + H+ + 2 Reducedferredoxin  (cytosol)
   Genes: vpr:Vpar_1390 or vat:B7L28_07430 or vdn:NCTC11831_01578

9. Acetate--Coa Ligase (Adp-Forming), EC 6.2.1.13
   ATP + CoA + Acetate ⇌ ADP + Phosphate + Acetyl-CoA  (cytosol)
   Genes: ppac:PAP_05270

10. (S)-Lactate:NAD+ oxidoreductase, EC 1.1.1.27
   L-Lactate + NAD ⇌ NADH + Pyruvate + H+  (cytosol)
   Genes: vdn:NCTC11831_01442

11. ALCOHOL-DEHYDROG-RXN, EC 1.1.1.1, 1.1.1.71
   Ethanol + NAD ⇌ Acetaldehyde + NADH + H+  (cytosol)
   Genes: toc:Toce_0214

12. Aldehyde Dehydrogenase, Putative (Aldh), EC 1.2.1.3, 1.2.1.5
   H2O + NAD + Acetaldehyde ⇌ NADH + Acetate + 2 H+  (cytosol)
   Genes: vdn:NCTC11831_01493

13. RXN-6182, EC 5.3.1.9
   6-O-phosphonato-alpha-D-glucopyranose ⇌ 6-O-phosphonato-beta-D-fructofuranose  (cytosol)
   Genes: vpr:Vpar_0658

14. 6-phosphofructokinase, EC 2.7.1.11
   ATP + 6-O-phosphonato-beta-D-fructofuranose ⇌ 1,6-di-O-phosphonato-beta-D-fructofuranose + ADP + H+  (cytosol)
   Genes: vdn:NCTC11831_00821

15. 1,6-Diphosphofructose aldolase, EC 4.1.2.13
   1,6-di-O-phosphonato-beta-D-fructofuranose ⇌ Glycerone-phosphate + Glyceraldehyde3-phosphate  (cytosol)
   Genes: vrm:44547418_01220

16. Triosephosphate Isomerase, EC 5.3.1.1
   Glyceraldehyde3-phosphate ⇌ Glycerone-phosphate  (cytosol)
   Genes: vdn:NCTC11831_00805

17. D-fructose 1,6-diphosphatase, EC 3.1.3.11
   H2O + 1,6-di-O-phosphonato-beta-D-fructofuranose ⇌ Phosphate + 6-O-phosphonato-beta-D-fructofuranose  (cytosol)
   Genes: vrm:44547418_00538

18. Phosphoglucomutase, EC 5.4.2.2, 5.4.2.5
   Glucose-1-phosphate ⇌ D-glucose-6-phosphate  (cytosol)
   Genes: salx:SALLE_v1c03860 or vdn:NCTC11831_01672

19. Glucose-6-Phosphate Isomerase, EC 5.1.3.15, 5.3.1.9
   D-glucose-6-phosphate ⇌ beta-D-Glucose 6-phosphate  (cytosol)
   Genes: vpr:Vpar_0658

20. Glucose-6-Phosphate Isomerase, EC 5.3.1.9
   beta-D-Glucose 6-phosphate ⇌ D-fructose-6-phosphate  (cytosol)
   Genes: vpr:Vpar_0658

21. Enzyme N6-(Dihydrolipoyl)Lysine:Nad+ Oxidoreductase; Dihydrolipoyl Dehydrogenase, EC 1.8.1.4
   Dihydrolipoamide-E + NAD ⇌ Enzyme N6-(lipoyl)lysine + NADH + H+  (cytosol)
   Genes: tpe:Tpen_1824

Genes: dsd:GD606_04755, vpr:Vpar_1089, vpr:Vpar_1439, vpr:Vpar_1313, vpr:Vpar_1312, vpr:Vpar_1438, vpr:Vpar_1090, vdn:NCTC11831_00821, vpr:Vpar_1390, vat:B7L28_07430, vdn:NCTC11831_01578, vpr:Vpar_1087, toc:Toce_0214, vdn:NCTC11831_01442, vpr:Vpar_0658, vdn:NCTC11831_01493, salx:SALLE_v1c03860, vdn:NCTC11831_01672, vdn:NCTC11831_00805, vrm:44547418_01220, vdn:NCTC11831_00194, vpr:Vpar_1086, ppac:PAP_05270, tpe:Tpen_1824, vrm:44547418_00538, vpr:Vpar_1405